One subsystem of Methylobacterium_sp__Leaf85_SEED_model (roschlec/phdproject), a genome-scale metabolic model of Methylobacterium sp. Leaf85: 15 reactions and 17 genes.
The model file names no subsystems; reactions are grouped by the subsystem or pathway that their identifiers have in BiGG, VMH, KEGG or MetaCyc, so a group may be only a fragment of its pathway.

- ATP + Propionyl-CoA + H2CO3 => ADP + Phosphate + H+ + D-methylmalonyl-CoA in the cytosol_0. Propanoyl-CoA:carbon-dioxide ligase (ADP-forming) (EC 6.4.1.3), encoded by fig|1736241.4.peg.2900.
- L-methylmalonyl-CoA <=> D-methylmalonyl-CoA in the cytosol_0. Methylmalonyl CoA epimerase (EC 5.1.99.1), encoded by (fig|1736241.4.peg.3404 or fig|1736241.4.peg.2179) or fig|1736241.4.peg.4397.
- NAD + 2-methyl-3-hydroxy-butyryl-CoA <=> NADH + H+ + 2-Methylacetoacetyl-CoA in the cytosol_0. (2S,3S)-3-hydroxy-2-methylbutanoyl-CoA:NAD+ oxidoreductase (EC 1.1.1.178, 1.1.1.35), encoded by (fig|1736241.4.peg.4814 and fig|1736241.4.peg.4814) or fig|1736241.4.peg.4814.
- Acetyl-CoA + Propionyl-CoA <=> CoA + 2-Methylacetoacetyl-CoA in the cytosol_0. acetyl CoA propanoyl CoA 2 C acetyltransferase (EC 2.3.1.16, 2.3.1.9), encoded by fig|1736241.4.peg.4811.
- Dihydrolipoamide + Isobutyryl-CoA <=> CoA + S-(2-Methylpropionyl)-dihydrolipoamide in the cytosol_0. 2 methylpropanoyl CoA enzyme N6 dihydrolipoyllysine S 2 methylpropanoyltransferase (EC 2.3.1.168), encoded by fig|1736241.4.peg.3781 or fig|1736241.4.peg.3947.
- 2-Oxoglutarate + L-Isoleucine <=> L-Glutamate + 3MOP in the cytosol_0. L-Isoleucine:2-oxoglutarate aminotransferase (EC 2.6.1.42), encoded by fig|1736241.4.peg.4796 or fig|1736241.4.peg.349.
- 2-Oxoglutarate + L-Valine <=> L-Glutamate + 3-Methyl-2-oxobutanoate in the cytosol_0. L-Valine:2-oxoglutarate aminotransferase (EC 2.6.1.42, 2.6.1.6), encoded by fig|1736241.4.peg.4796 or fig|1736241.4.peg.349.
- 2-Oxoglutarate + L-Leucine <=> L-Glutamate + 4MOP in the cytosol_0. L-Leucine:2-oxoglutarate aminotransferase (EC 2.6.1.42, 2.6.1.6, 2.6.1.67), encoded by fig|1736241.4.peg.4796 or fig|1736241.4.peg.349.
- H2O + Methacrylyl-CoA <=> (S)-3-Hydroxyisobutyryl-CoA in the cytosol_0. (S)-3-Hydroxyisobutyryl-CoA hydro-lyase (EC 4.2.1.17), encoded by fig|1736241.4.peg.593 or fig|1736241.4.peg.2771.
- H2O + (S)-3-Hydroxyisobutyryl-CoA => CoA + H+ + 3-Hydroxyisobutyrate in the cytosol_0. (S)-3-Hydroxyisobutyryl-CoA hydrolase (EC 3.1.2.4), encoded by fig|1736241.4.peg.4833 or fig|1736241.4.peg.4833.
- 2-methyl-3-hydroxy-butyryl-CoA <=> H2O + Tiglyl-CoA in the cytosol_0. (2S,3S)-3-Hydroxy-2-methylbutanoyl-CoA hydro-liase (EC 4.2.1.17), encoded by (fig|1736241.4.peg.593 or fig|1736241.4.peg.2771) or fig|1736241.4.peg.4814.
- L-Alanine + 3-Oxo-2-methylpropanoate <=> Pyruvate + L-3-Amino-isobutyrate in the cytosol_0. L-Alanine:3-oxopropanoate aminotransferase (EC 2.6.1.18), encoded by fig|1736241.4.peg.609 or fig|1736241.4.peg.2743.
- Dihydrolipoamide + Isovaleryl-CoA <=> CoA + S-(3-Methylbutanoyl)-dihydrolipoamide-E in the cytosol_0. 3 methylbutanoyl CoA enzyme N6 dihydrolipoyllysine S 3 methylbutanoyltransferase (EC 2.3.1.168), encoded by fig|1736241.4.peg.3947 or fig|1736241.4.peg.3781.
- L-methylmalonyl-CoA <=> Succinyl-CoA in the cytosol_0. Methylmalonyl CoA CoA carbonylmutase (EC 5.4.99.2), encoded by fig|1736241.4.peg.3887 or fig|1736241.4.peg.3237.
- Dihydrolipoamide + 2-Methylbutyryl-CoA <=> CoA + S-(2-Methylbutanoyl)-dihydrolipoamide-E in the cytosol_0. S 2 methylbutanoyl CoA enzyme N6 dihydrolipoyllysine S 2 methylbutanoyltransferase (EC 2.3.1.168), encoded by fig|1736241.4.peg.3781 or fig|1736241.4.peg.3947.

Subsystem: Valine, leucine and isoleucine degradation